Pathway: Biosynthesis of cofactors - Paenibacillus sp. IHBB 10380 (part 1 of 2)
KEGG pathway pih01240
Organism: Paenibacillus sp. IHBB 10380 (Prokaryotes > Bacteria > Bacilli > Paenibacillus)
Projected from a reference pathway through KEGG orthologs, so not all of it need apply to this organism.
Class: Pathway map

Riboflavin biosynthesis, plants and bacteria, GTP => riboflavin/FMN/FAD (module M00125, complete in this genome)
Step 1: GTP => 2,5-Diamino-6-(5-phospho-D-ribosylamino)pyrimidin-4(3H)-one. GTP + 4 H2O <=> Formate + 2,5-Diamino-6-(5-phospho-D-ribosylamino)pyrimidin-4(3H)-one + 2 Orthophosphate (R00425, EC 3.5.4.25). Catalysed by GTP cyclohydrolase II: UB51_16010; 3,4-dihydroxy 2-butanone 4-phosphate synthase / GTP cyclohydrolase II: UB51_05200.
Step 2: 2,5-Diamino-6-(5-phospho-D-ribosylamino)pyrimidin-4(3H)-one => 5-Amino-6-(5'-phosphoribosylamino)uracil. 2,5-Diamino-6-(5-phospho-D-ribosylamino)pyrimidin-4(3H)-one + H2O <=> 5-Amino-6-(5'-phosphoribosylamino)uracil + Ammonia (R03459, EC 3.5.4.26). Catalysed by diaminohydroxyphosphoribosylaminopyrimidine deaminase / 5-amino-6-(5-phosphoribosylamino)uracil reductase: UB51_05190.
Step 3: 5-Amino-6-(5'-phosphoribosylamino)uracil => 5-Amino-6-(5'-phospho-D-ribitylamino)uracil. 5-Amino-6-(5'-phospho-D-ribitylamino)uracil + NADP+ <=> 5-Amino-6-(5'-phosphoribosylamino)uracil + NADPH + H+ (R03458, EC 1.1.1.193). Catalysed by diaminohydroxyphosphoribosylaminopyrimidine deaminase / 5-amino-6-(5-phosphoribosylamino)uracil reductase: UB51_05190.
Step 4: 5-Amino-6-(5'-phospho-D-ribitylamino)uracil => 5-Amino-6-(1-D-ribitylamino)uracil. 5-Amino-6-(5'-phospho-D-ribitylamino)uracil + H2O <=> 5-Amino-6-(1-D-ribitylamino)uracil + Orthophosphate (R07280, EC 3.1.3.104). Catalysed by 5-amino-6-(5-phospho-D-ribitylamino)uracil phosphatase: UB51_01620.
Step 5: New starting compound: D-Ribulose 5-phosphate => L-3,4-Dihydroxybutan-2-one 4-phosphate. D-Ribulose 5-phosphate <=> L-3,4-Dihydroxybutan-2-one 4-phosphate + Formate (R07281, EC 4.1.99.12). Catalysed by 3,4-dihydroxy 2-butanone 4-phosphate synthase / GTP cyclohydrolase II: UB51_05200.
Step 6: 5-Amino-6-(1-D-ribitylamino)uracil + L-3,4-Dihydroxybutan-2-one 4-phosphate => 6,7-Dimethyl-8-(D-ribityl)lumazine. 5-Amino-6-(1-D-ribitylamino)uracil + L-3,4-Dihydroxybutan-2-one 4-phosphate <=> 6,7-Dimethyl-8-(D-ribityl)lumazine + 2 H2O + Orthophosphate (R04457, EC 2.5.1.78). Catalysed by 6,7-dimethyl-8-ribityllumazine synthase: ribH (UB51_05205).
Step 7: 6,7-Dimethyl-8-(D-ribityl)lumazine => Riboflavin. 2 6,7-Dimethyl-8-(D-ribityl)lumazine <=> Riboflavin + 5-Amino-6-(1-D-ribitylamino)uracil (R00066, EC 2.5.1.9). Catalysed by riboflavin synthase: UB51_05195.
Step 8: Riboflavin => FMN. ATP + Riboflavin <=> ADP + FMN (R00549, EC 2.7.1.26). Catalysed by riboflavin kinase / FMN adenylyltransferase: UB51_12380.
Step 9: FMN => FAD. ATP + FMN <=> Diphosphate + FAD (R00161, EC 2.7.7.2). Catalysed by riboflavin kinase / FMN adenylyltransferase: UB51_12380.

Heme biosynthesis, bacteria, glutamyl-tRNA => coproporphyrin III => heme (module M00926, complete in this genome)
Step 1: L-Glutamyl-tRNA(Glu) => (S)-4-Amino-5-oxopentanoate. L-Glutamyl-tRNA(Glu) + NADPH + H+ <=> (S)-4-Amino-5-oxopentanoate + tRNA(Glu) + NADP+ (R04109, EC 1.2.1.70). Catalysed by glutamyl-tRNA reductase: UB51_02185.
Step 2: (S)-4-Amino-5-oxopentanoate => 5-Aminolevulinate. 5-Aminolevulinate <=> (S)-4-Amino-5-oxopentanoate (R02272, EC 5.4.3.8). Catalysed by glutamate-1-semialdehyde 2,1-aminomutase: UB51_02215, UB51_25935.
Step 3: 5-Aminolevulinate => Porphobilinogen. 2 5-Aminolevulinate <=> Porphobilinogen + 2 H2O (R00036, EC 4.2.1.24). Catalysed by porphobilinogen synthase: UB51_02210.
Step 4: Porphobilinogen => Hydroxymethylbilane. 4 Porphobilinogen + H2O <=> Hydroxymethylbilane + 4 Ammonia (R00084, EC 2.5.1.61). Catalysed by hydroxymethylbilane synthase: UB51_02200.
Step 5: Hydroxymethylbilane => Uroporphyrinogen III. Hydroxymethylbilane <=> Uroporphyrinogen III + H2O (R03165, EC 4.2.1.75). Catalysed by uroporphyrinogen-III synthase: UB51_20595; uroporphyrinogen III methyltransferase / synthase: UB51_02205.
Step 6: Uroporphyrinogen III => Coproporphyrinogen III. Uroporphyrinogen III <=> Coproporphyrinogen III + 4 CO2 (R03197, EC 4.1.1.37). Catalysed by uroporphyrinogen decarboxylase: UB51_14415.
Step 7: Coproporphyrinogen III => Coproporphyrin III. Coproporphyrinogen III + 3 Oxygen <=> Coproporphyrin III + 3 Hydrogen peroxide (R04178, EC 1.3.3.15). Catalysed by protoporphyrinogen/coproporphyrinogen III oxidase: UB51_08010, UB51_14405.
Step 8: Coproporphyrin III => Fe-coproporphyrin III. Fe-coproporphyrin III + 2 H+ <=> Coproporphyrin III + Fe2+ (R11329, EC 4.99.1.9). Catalysed by protoporphyrin/coproporphyrin ferrochelatase: UB51_14410.
Step 9: Fe-coproporphyrin III => Heme. Fe-coproporphyrin III + 2 Hydrogen peroxide <=> Heme + 2 CO2 + 4 H2O (R11522, EC 1.3.98.5). Catalysed by hydrogen peroxide-dependent heme synthase: UB51_01730.

Siroheme biosynthesis, glutamyl-tRNA => siroheme (module M00846, complete in this genome)
Step 1: L-Glutamyl-tRNA(Glu) => (S)-4-Amino-5-oxopentanoate. Reaction R04109 (UB51_02185), as in step 1 of module M00926.
Step 2: (S)-4-Amino-5-oxopentanoate => 5-Aminolevulinate. Reaction R02272 (UB51_02215, UB51_25935), as in step 2 of module M00926.
Step 3: 5-Aminolevulinate => Porphobilinogen. Reaction R00036 (UB51_02210), as in step 3 of module M00926.
Step 4: Porphobilinogen => Hydroxymethylbilane. Reaction R00084 (UB51_02200), as in step 4 of module M00926.
Step 5: Hydroxymethylbilane => Uroporphyrinogen III. Reaction R03165 (UB51_20595, UB51_02205), as in step 5 of module M00926.
Step 6: Uroporphyrinogen III => Precorrin 2. 2 S-Adenosyl-L-methionine + Uroporphyrinogen III <=> 2 S-Adenosyl-L-homocysteine + Precorrin 2 (R03194, EC 2.1.1.107). Catalysed by uroporphyrinogen III methyltransferase / synthase: UB51_02205.
Step 7: Precorrin 2 => Sirohydrochlorin. Precorrin 2 + NAD+ <=> Sirohydrochlorin + NADH + H+ (R03947, EC 1.3.1.76). Catalysed by precorrin-2 dehydrogenase: UB51_02195.
Step 8: Sirohydrochlorin => Siroheme. Siroheme + 2 H+ <=> Fe2+ + Sirohydrochlorin (R02864, EC 4.99.1.4). Catalysed by sirohydrochlorin ferrochelatase: UB51_00240.

Tetrahydrofolate biosynthesis, GTP => THF (module M00126, complete in this genome)
Step 1: GTP => Formamidopyrimidine nucleoside triphosphate. GTP + H2O <=> Formamidopyrimidine nucleoside triphosphate (R00428, EC 3.5.4.16). Catalysed by GTP cyclohydrolase IA: UB51_25855.
Step 2: Formamidopyrimidine nucleoside triphosphate => 2,5-Diaminopyrimidine nucleoside triphosphate. Formamidopyrimidine nucleoside triphosphate + H2O <=> 2,5-Diaminopyrimidine nucleoside triphosphate + Formate (R05046, EC 3.5.4.16). Catalysed by GTP cyclohydrolase IA: UB51_25855.
Step 3: 2,5-Diaminopyrimidine nucleoside triphosphate <=> 2,5-Diamino-6-(5'-triphosphoryl-3',4'-trihydroxy-2'-oxopentyl)-amino-4-oxopyrimidine (R05048, EC 3.5.4.16). Catalysed by GTP cyclohydrolase IA: UB51_25855.
Step 4: 2,5-Diamino-6-(5'-triphosphoryl-3',4'-trihydroxy-2'-oxopentyl)-amino-4-oxopyrimidine => 7,8-Dihydroneopterin 3'-triphosphate. 7,8-Dihydroneopterin 3'-triphosphate + H2O <=> 2,5-Diamino-6-(5'-triphosphoryl-3',4'-trihydroxy-2'-oxopentyl)-amino-4-oxopyrimidine (R04639, EC 3.5.4.16). Catalysed by GTP cyclohydrolase IA: UB51_25855.
Step 5: 7,8-Dihydroneopterin 3'-triphosphate => Dihydroneopterin phosphate. Reaction R04638. No gene is listed for this step.
Step 6: Dihydroneopterin phosphate => 7,8-Dihydroneopterin. Reaction R04621. No gene is listed for this step.
- Alternative to steps 5-6: 7,8-Dihydroneopterin 3'-triphosphate => 7,8-Dihydroneopterin. 7,8-Dihydroneopterin 3'-triphosphate + 3 H2O <=> 7,8-Dihydroneopterin + 3 Orthophosphate (R04620, EC 3.1.3.1). Catalysed by alkaline phosphatase: UB51_16080, UB51_24145.
Step 7: 7,8-Dihydroneopterin => 6-(Hydroxymethyl)-7,8-dihydropterin. 7,8-Dihydroneopterin <=> Glycolaldehyde + 6-(Hydroxymethyl)-7,8-dihydropterin (R03504, EC 4.1.2.25). Catalysed by 7,8-dihydroneopterin aldolase/epimerase/oxygenase: UB51_22450.
Step 8: 6-(Hydroxymethyl)-7,8-dihydropterin => 6-Hydroxymethyl-7,8-dihydropterin diphosphate. ATP + 6-(Hydroxymethyl)-7,8-dihydropterin <=> AMP + 6-Hydroxymethyl-7,8-dihydropterin diphosphate (R03503, EC 2.7.6.3). Catalysed by 2-amino-4-hydroxy-6-hydroxymethyldihydropteridine diphosphokinase: UB51_22455.
Step 9: From the product of step 7: 6-(Hydroxymethyl)-7,8-dihydropterin => Dihydropteroate. 6-(Hydroxymethyl)-7,8-dihydropterin + 4-Aminobenzoate <=> Dihydropteroate + H2O (R03066, EC 2.5.1.15). Catalysed by dihydropteroate synthase: UB51_22445.
Step 10: From the product of step 8: 6-Hydroxymethyl-7,8-dihydropterin diphosphate => Dihydropteroate. 6-Hydroxymethyl-7,8-dihydropterin diphosphate + 4-Aminobenzoate <=> Diphosphate + Dihydropteroate (R03067, EC 2.5.1.15). Catalysed by dihydropteroate synthase: UB51_22445.
Step 11: Dihydropteroate => Dihydrofolate. ATP + Dihydropteroate + L-Glutamate <=> ADP + Orthophosphate + Dihydrofolate (R02237, EC 6.3.2.12, 6.3.2.17). Catalysed by dihydrofolate synthase / folylpolyglutamate synthase: UB51_02235.
Step 12: Dihydrofolate <=> Tetrahydrofolate. Tetrahydrofolate + NAD+ <=> Dihydrofolate + NADH + H+ (R00936, EC 1.5.1.3). Catalysed by dihydrofolate reductase: UB51_07380. Alternatively: Tetrahydrofolate + NADP+ <=> Dihydrofolate + NADPH + H+ (R00939, EC 1.5.1.3). Catalysed by dihydrofolate reductase: UB51_07380.

Pyrimidine ribonucleotide biosynthesis, UMP => UDP/UTP,CDP/CTP (module M00052, complete in this genome)
Step 1: UMP <=> UDP. ATP + UMP <=> ADP + UDP (R00158, EC 2.7.4.22). Catalysed by uridylate kinase: pyrH (UB51_12460).
Step 2: UDP <=> UTP. ATP + UDP <=> ADP + UTP (R00156, EC 2.7.4.6). Catalysed by nucleoside-diphosphate kinase: UB51_05470.
Step 3: UTP => CTP. ATP + UTP + Ammonia <=> ADP + Orthophosphate + CTP (R00571, EC 6.3.4.2). Catalysed by CTP synthase: UB51_22665. Alternatively: ATP + UTP + L-Glutamine + H2O <=> ADP + Orthophosphate + CTP + L-Glutamate (R00573, EC 6.3.4.2). Catalysed by CTP synthase: UB51_22665.
Step 4: CTP <=> CDP. ATP + CDP <=> ADP + CTP (R00570, EC 2.7.4.6). Catalysed by nucleoside-diphosphate kinase: UB51_05470.

NAD biosynthesis, aspartate => quinolinate => NAD (module M00115, complete in this genome)
Step 1: L-Aspartate => Iminoaspartate. L-Aspartate + Oxygen <=> Iminoaspartate + Hydrogen peroxide (R00481, EC 1.4.3.16). Catalysed by L-aspartate oxidase: UB51_22400.
Step 2: Iminoaspartate => Quinolinate. Quinolinate + 2 H2O + Orthophosphate <=> Iminoaspartate + Glycerone phosphate (R04292, EC 2.5.1.72). Catalysed by quinolinate synthase: UB51_22395.
Step 3: Quinolinate => Nicotinate D-ribonucleotide. Nicotinate D-ribonucleotide + Diphosphate + CO2 <=> Quinolinate + 5-Phospho-alpha-D-ribose 1-diphosphate (R03348, EC 2.4.2.19). Catalysed by nicotinate-nucleotide pyrophosphorylase (carboxylating): UB51_22405.
Step 4: Nicotinate D-ribonucleotide => Deamino-NAD+. ATP + Nicotinate D-ribonucleotide <=> Diphosphate + Deamino-NAD+ (R03005, EC 2.7.7.18). Catalysed by nicotinate-nucleotide adenylyltransferase: nadD (UB51_03135).
Step 5: Deamino-NAD+ => NAD+. ATP + Deamino-NAD+ + Ammonia <=> AMP + Diphosphate + NAD+ (R00189, EC 6.3.1.5). Catalysed by NAD+ synthase: UB51_25810.

Pantothenate biosynthesis, valine/L-aspartate => pantothenate (module M00119, complete in this genome)
Step 1: L-Valine <=> 3-Methyl-2-oxobutanoic acid. L-Valine + 2-Oxoglutarate <=> 3-Methyl-2-oxobutanoic acid + L-Glutamate (R01214, EC 2.6.1.42). Catalysed by branched-chain amino acid aminotransferase: UB51_02355, UB51_02440.
Step 2: 3-Methyl-2-oxobutanoic acid => 2-Dehydropantoate. 5,10-Methylenetetrahydrofolate + 3-Methyl-2-oxobutanoic acid + H2O <=> Tetrahydrofolate + 2-Dehydropantoate (R01226, EC 2.1.2.11). Catalysed by 3-methyl-2-oxobutanoate hydroxymethyltransferase: UB51_05665.
Step 3: 2-Dehydropantoate => (R)-Pantoate. (R)-Pantoate + NADP+ <=> 2-Dehydropantoate + NADPH + H+ (R02472, EC 1.1.1.169). Catalysed by 2-dehydropantoate 2-reductase: UB51_03630.
Step 4: New starting compound: L-Aspartate => beta-Alanine. L-Aspartate <=> beta-Alanine + CO2 (R00489, EC 4.1.1.11). Catalysed by aspartate 1-decarboxylase: UB51_05675, UB51_11770.
Step 5: (R)-Pantoate + beta-Alanine => Pantothenate. ATP + (R)-Pantoate + beta-Alanine <=> AMP + Diphosphate + Pantothenate (R02473, EC 6.3.2.1). Catalysed by pantoate--beta-alanine ligase: UB51_05670.

Coenzyme A biosynthesis, pantothenate => CoA (module M00120, complete in this genome)
Step 1: Pantothenate => D-4'-Phosphopantothenate. ATP + Pantothenate <=> ADP + D-4'-Phosphopantothenate (R03018, EC 2.7.1.33). Catalysed by type III pantothenate kinase: UB51_22410; type II pantothenate kinase: UB51_13480.
Step 2: D-4'-Phosphopantothenate => (R)-4'-Phosphopantothenoyl-L-cysteine. CTP + D-4'-Phosphopantothenate + L-Cysteine <=> CMP + Diphosphate + (R)-4'-Phosphopantothenoyl-L-cysteine (R04231, EC 6.3.2.5). Catalysed by phosphopantothenoylcysteine decarboxylase / phosphopantothenate---cysteine ligase: UB51_04410.
Step 3: (R)-4'-Phosphopantothenoyl-L-cysteine => Pantetheine 4'-phosphate. (R)-4'-Phosphopantothenoyl-L-cysteine <=> Pantetheine 4'-phosphate + CO2 (R03269, EC 4.1.1.36). Catalysed by phosphopantothenoylcysteine decarboxylase / phosphopantothenate---cysteine ligase: UB51_04410.
Step 4: Pantetheine 4'-phosphate => Dephospho-CoA. ATP + Pantetheine 4'-phosphate <=> Diphosphate + Dephospho-CoA (R03035, EC 2.7.7.3). Catalysed by pantetheine-phosphate adenylyltransferase: coaD (UB51_13275), UB51_13860.
Step 5: Dephospho-CoA => CoA. ATP + Dephospho-CoA <=> ADP + CoA (R00130, EC 2.7.1.24). Catalysed by dephospho-CoA kinase: UB51_15100.

Biotin biosynthesis, pimeloyl-ACP/CoA => biotin (module M00123, complete in this genome)
Step 1: Pimeloyl-[acyl-carrier protein] => 8-Amino-7-oxononanoate. Pimeloyl-[acyl-carrier protein] + L-Alanine <=> 8-Amino-7-oxononanoate + Acyl-carrier protein + CO2 (R10124, EC 2.3.1.47). Catalysed by 8-amino-7-oxononanoate synthase: UB51_10015.
Step 2: New starting compound: Pimeloyl-CoA => 8-Amino-7-oxononanoate. Pimeloyl-CoA + L-Alanine <=> 8-Amino-7-oxononanoate + CoA + CO2 (R03210, EC 2.3.1.47). Catalysed by 8-amino-7-oxononanoate synthase: UB51_10015.
Step 3: 8-Amino-7-oxononanoate => 7,8-Diaminononanoate. S-Adenosyl-L-methionine + 8-Amino-7-oxononanoate <=> S-Adenosyl-4-methylthio-2-oxobutanoate + 7,8-Diaminononanoate (R03231, EC 2.6.1.62). Catalysed by adenosylmethionine---8-amino-7-oxononanoate aminotransferase: UB51_10000.
Step 4: 7,8-Diaminononanoate => Dethiobiotin. ATP + 7,8-Diaminononanoate + CO2 <=> ADP + Orthophosphate + Dethiobiotin (R03182, EC 6.3.3.3). Catalysed by dethiobiotin synthetase: UB51_10005.
Step 5: Dethiobiotin => Biotin. Dethiobiotin + Sulfur donor + 2 S-Adenosyl-L-methionine + 2 e- + 2 H+ <=> Biotin + 2 L-Methionine + 2 5'-Deoxyadenosine (R01078, EC 2.8.1.6). Catalysed by biotin synthase: UB51_10010.

Molybdenum cofactor biosynthesis, GTP => molybdenum cofactor (module M00880, complete in this genome)
Step 1: GTP => (8S)-3',8-Cyclo-7,8-dihydroguanosine 5'-triphosphate. GTP + S-Adenosyl-L-methionine + Reduced acceptor <=> (8S)-3',8-Cyclo-7,8-dihydroguanosine 5'-triphosphate + 5'-Deoxyadenosine + L-Methionine + Acceptor (R09394, EC 4.1.99.22). Catalysed by GTP 3',8-cyclase: UB51_01510.
Step 2: (8S)-3',8-Cyclo-7,8-dihydroguanosine 5'-triphosphate => Precursor Z. (8S)-3',8-Cyclo-7,8-dihydroguanosine 5'-triphosphate + H2O <=> Precursor Z + Diphosphate (R11372, EC 4.6.1.17). Catalysed by cyclic pyranopterin monophosphate synthase: moaC (UB51_17775).
Step 3: Precursor Z => Molybdopterin. Precursor Z + 2 Thiocarboxy-[sulfur-carrier protein] <=> Molybdopterin + 2 Sulfur-carrier protein (R09395, EC 2.8.1.12). Catalysed by MoaE-MoaD fusion protein: UB51_15335.
Step 4: Molybdopterin => Adenylated molybdopterin. ATP + Molybdopterin <=> Diphosphate + Adenylated molybdopterin (R09726, EC 2.7.7.75). Catalysed by molybdopterin adenylyltransferase: UB51_12140; molybdopterin adenylyltransferase: UB51_17770.
Step 5: Adenylated molybdopterin => Molybdoenzyme molybdenum cofactor. Adenylated molybdopterin + Molybdate <=> Molybdoenzyme molybdenum cofactor + AMP + H2O (R09735, EC 2.10.1.1). Catalysed by molybdopterin molybdotransferase: UB51_07660.

Adenine ribonucleotide biosynthesis, IMP => ADP,ATP (module M00049, complete in this genome)
Step 1: IMP => N6-(1,2-Dicarboxyethyl)-AMP. GTP + IMP + L-Aspartate <=> GDP + Orthophosphate + N6-(1,2-Dicarboxyethyl)-AMP (R01135, EC 6.3.4.4). Catalysed by adenylosuccinate synthase: UB51_21900.
Step 2: N6-(1,2-Dicarboxyethyl)-AMP => AMP. N6-(1,2-Dicarboxyethyl)-AMP <=> Fumarate + AMP (R01083, EC 4.3.2.2). Catalysed by adenylosuccinate lyase: UB51_00070.
Step 3: AMP => ADP. ATP + AMP <=> 2 ADP (R00127, EC 2.7.4.3). Catalysed by adenylate kinase: UB51_19465.
Step 4: ADP => ATP. ATP + NDP <=> ADP + Nucleoside triphosphate (R00331, EC 2.7.4.6). Catalysed by nucleoside-diphosphate kinase: UB51_05470.

C1-unit interconversion, prokaryotes (module M00140, complete in this genome)
Step 1: Tetrahydrofolate => 5,10-Methylenetetrahydrofolate. 5,10-Methylenetetrahydrofolate + Glycine + H2O <=> Tetrahydrofolate + L-Serine (R00945, EC 2.1.2.1). Catalysed by glycine hydroxymethyltransferase: UB51_00325, UB51_08800, UB51_20355.
Step 2: 5,10-Methylenetetrahydrofolate <=> 5,10-Methenyltetrahydrofolate. 5,10-Methylenetetrahydrofolate + NADP+ <=> 5,10-Methenyltetrahydrofolate + NADPH (R01220, EC 1.5.1.5). Catalysed by methylenetetrahydrofolate dehydrogenase (NADP+) / methenyltetrahydrofolate cyclohydrolase: UB51_04930.
Step 3: 5,10-Methenyltetrahydrofolate <=> 10-Formyltetrahydrofolate. 5,10-Methenyltetrahydrofolate + H2O <=> 10-Formyltetrahydrofolate + H+ (R01655, EC 3.5.4.9). Catalysed by methylenetetrahydrofolate dehydrogenase (NADP+) / methenyltetrahydrofolate cyclohydrolase: UB51_04930.
Step 4: 10-Formyltetrahydrofolate => Tetrahydrofolate. Tetrahydrofolate + Formate + ATP <=> ADP + Orthophosphate + 10-Formyltetrahydrofolate (R00943, EC 6.3.4.3). Catalysed by formate--tetrahydrofolate ligase: UB51_20525.

Lipoic acid biosynthesis, plants and bacteria, octanoyl-ACP => dihydrolipoyl-E2/H (module M00881, complete in this genome)
Step 1: Octanoyl-[acp] => [Lipoyl-carrier protein E2]-N6-octanoyl-L-lysine. Octanoyl-[acp] + Lipoyl-carrier protein E2 <=> [Lipoyl-carrier protein E2]-N6-octanoyl-L-lysine + Acyl-carrier protein (R12427, EC 2.3.1.181). Catalysed by lipoyl(octanoyl) transferase: UB51_05045.
Step 2: [Lipoyl-carrier protein E2]-N6-octanoyl-L-lysine => Enzyme N6-(dihydrolipoyl)lysine. [Lipoyl-carrier protein E2]-N6-octanoyl-L-lysine + [Fe-S] cluster scaffold protein carrying a [4Fe-4S]2+ cluster + 2 S-Adenosyl-L-methionine + 2 Reduced [2Fe-2S] ferredoxin + 8 H+ <=> Enzyme N6-(dihydrolipoyl)lysine + [Fe-S] cluster scaffold protein + 2 Hydrogen sulfide + 4 Fe2+ + 2 L-Methionine + 2 5'-Deoxyadenosine + 2 Oxidized [2Fe-2S] ferredoxin (R12423, EC 2.8.1.8). Catalysed by lipoyl synthase: UB51_18205.
Step 3: From the substrate of step 1: Octanoyl-[acp] => [Glycine cleavage system H]-N6-octanoyl-L-lysine. Octanoyl-[acp] + Glycine cleavage system H <=> [Glycine cleavage system H]-N6-octanoyl-L-lysine + Acyl-carrier protein (R12428, EC 2.3.1.181). Catalysed by lipoyl(octanoyl) transferase: UB51_05045.
Step 4: [Glycine cleavage system H]-N6-octanoyl-L-lysine => Dihydrolipoylprotein. [Glycine cleavage system H]-N6-octanoyl-L-lysine + [Fe-S] cluster scaffold protein carrying a [4Fe-4S]2+ cluster + 2 S-Adenosyl-L-methionine + 2 Reduced [2Fe-2S] ferredoxin + 8 H+ <=> Dihydrolipoylprotein + [Fe-S] cluster scaffold protein + 2 Hydrogen sulfide + 4 Fe2+ + 2 L-Methionine + 2 5'-Deoxyadenosine + 2 Oxidized [2Fe-2S] ferredoxin (R12424, EC 2.8.1.8). Catalysed by lipoyl synthase: UB51_18205.

Heme biosynthesis, plants and bacteria, glutamate => heme (module M00121, partly present)
Step 1: L-Glutamate => L-Glutamyl-tRNA(Glu). tRNA(Glu) + L-Glutamate + ATP <=> L-Glutamyl-tRNA(Glu) + Diphosphate + AMP (R05578, EC 6.1.1.24). Catalysed by nondiscriminating glutamyl-tRNA synthetase: UB51_19685.
Step 2: L-Glutamyl-tRNA(Glu) => (S)-4-Amino-5-oxopentanoate. Reaction R04109 (UB51_02185), as in step 1 of module M00926.
Step 3: (S)-4-Amino-5-oxopentanoate => 5-Aminolevulinate. Reaction R02272 (UB51_02215, UB51_25935), as in step 2 of module M00926.
Step 4: 5-Aminolevulinate => Porphobilinogen. Reaction R00036 (UB51_02210), as in step 3 of module M00926.
Step 5: Porphobilinogen => Hydroxymethylbilane. Reaction R00084 (UB51_02200), as in step 4 of module M00926.
Step 6: Hydroxymethylbilane => Uroporphyrinogen III. Reaction R03165 (UB51_20595, UB51_02205), as in step 5 of module M00926.
Step 7: Uroporphyrinogen III => Coproporphyrinogen III. Reaction R03197 (UB51_14415), as in step 6 of module M00926.
Step 8: Coproporphyrinogen III => Protoporphyrinogen IX. Coproporphyrinogen III + 2 S-Adenosyl-L-methionine <=> Protoporphyrinogen IX + 2 CO2 + 2 L-Methionine + 2 5'-Deoxyadenosine (R06895, EC 1.3.98.3). Catalysed by oxygen-independent coproporphyrinogen III oxidase: UB51_17190.
Step 9: Protoporphyrinogen IX => Protoporphyrin. Protoporphyrinogen IX + 3 Oxygen <=> Protoporphyrin + 3 Hydrogen peroxide (R03222, EC 1.3.3.4). Catalysed by protoporphyrinogen/coproporphyrinogen III oxidase: UB51_08010, UB51_14405.
Step 10: Protoporphyrin => Heme. Protoporphyrin + Fe2+ <=> Heme + 2 H+ (R00310, EC 4.98.1.1). Catalysed by protoporphyrin/coproporphyrin ferrochelatase: UB51_14410.
